Anthocyanin biosynthesis in Dethiosulfovibrio peptidovorans DSM 11002
Subsystem of Dethiosulfovibrio_0 (cgj-tang/MAMBO_MCMC_run), a genome-scale metabolic model of Dethiosulfovibrio peptidovorans DSM 11002. It holds 6 reactions and 1 gene.
The model file names no subsystems; reactions are grouped by the subsystem or pathway that their identifiers have in BiGG, VMH, KEGG or MetaCyc, so a group may be only a fragment of its pathway.

- 4-Coumaroyl-CoA + Pelargonin <=> CoA + Pelargonidin 3-O-beta-D-glucoside 5-O-(6-coumaroyl-beta-D-glucoside) in the cytosol_0. hydroxycinnamoyl CoA anthocyanidin 3 5 diglucoside 5 O glucoside 6 O hydroxycinnamoyltransferase (EC 2.3.1.153), encoded by fig|469381.5.peg.2015.
- Caffeoyl-CoA + Cyanin <=> CoA + Cyanidin 3-glucoside 5-caffeoylglucoside in the cytosol_0. hydroxycinnamoyl CoA anthocyanidin 3 5 diglucoside 5 O glucoside 6 O hydroxycinnamoyltransferase (EC 2.3.1.153), encoded by fig|469381.5.peg.2015.
- Caffeoyl-CoA + Delphin <=> CoA + Delphinidin 3-glucoside 5-caffoyl-glucoside in the cytosol_0. hydroxycinnamoyl CoA anthocyanidin 3 5 diglucoside 5 O glucoside 6 O hydroxycinnamoyltransferase (EC 2.3.1.153), encoded by fig|469381.5.peg.2015.
- 4-Coumaroyl-CoA + Delphin <=> CoA + Delphinidin 3-O-beta-D-glucoside 5-O-(6-coumaroyl-beta-D-glucoside) in the cytosol_0. hydroxycinnamoyl CoA anthocyanidin 3 5 diglucoside 5 O glucoside 6 O hydroxycinnamoyltransferase (EC 2.3.1.153), encoded by fig|469381.5.peg.2015.
- Caffeoyl-CoA + Pelargonin <=> CoA + Pelargonidin 3-glucoside 5-caffeoylglucoside in the cytosol_0. hydroxycinnamoyl CoA anthocyanidin 3 5 diglucoside 5 O glucoside 6 O hydroxycinnamoyltransferase (EC 2.3.1.153), encoded by fig|469381.5.peg.2015.
- 4-Coumaroyl-CoA + Cyanin <=> CoA + Cyanidin 3-O-beta-D-glucoside 5-O-(6-coumaroyl-beta-D-glucoside) in the cytosol_0. hydroxycinnamoyl CoA anthocyanidin 3 5 diglucoside 5 O glucoside 6 O hydroxycinnamoyltransferase (EC 2.3.1.153), encoded by fig|469381.5.peg.2015.